One subsystem of TuH1_transposed_filled_constrained (YahyaFarooqi/AntiGEM), a genome-scale metabolic model of Bacillus subtilis subsp. subtilis str. 168: 6 reactions and 6 genes.
The model file names no subsystems; reactions are grouped by the subsystem or pathway that their identifiers have in BiGG, VMH, KEGG or MetaCyc, so a group may be only a fragment of its pathway.

reaction | equation | compartment | EC | gene rule | PMID
L-threonine dehydrogenase | NAD+ + L-Threonine -> L-2-Amino-3-oxobutanoate + H+ + NADH | cytosol | 1.1.1.103 | tdh | -
Glycine C-acetyltransferase | L-2-Amino-3-oxobutanoate + CoA -> Acetyl-CoA + Glycine | cytosol | 2.3.1.29, 2.3.1.37 | kbl | -
Phosphoglycerate dehydrogenase | 3-Phospho-D-glycerate + NAD+ -> 3-Phosphohydroxypyruvate + H+ + NADH | cytosol | 1.1.1.95 | serA | -
Phosphoserine transaminase | 3-Phosphohydroxypyruvate + L-Glutamate -> 2-Oxoglutarate + O-Phospho-L-serine | cytosol | 2.6.1.52 | serC | -
Phosphoserine phosphatase (L-serine) | H2O + O-Phospho-L-serine -> Phosphate + L-Serine | cytosol | 3.1.3.3 | rsbX | -
Glycine hydroxymethyltransferase, reversible | L-Serine + 5,6,7,8-Tetrahydrofolate -> Glycine + H2O + 5,10-Methylenetetrahydrofolate | cytosol | 2.1.2.1 | glyA | -

Genes: kbl, glyA, serC, tdh, rsbX, serA

Subsystem: Glycine and Serine Metabolism